Path2Models BMID000000142022: Tryptophan metabolism
Organism: Methylacidiphilum infernorum (isolate V4)
7 reactions and 8 genes.
The model assigns no subsystems; reactions are grouped by the KEGG pathway of their KEGG reaction, so a group may be only a fragment of its pathway. Arrows are two-way because the pipeline did not curate directions.

1. 3-(indol-3-yl)pyruvate carboxy-lyase [(2-indol-3-yl)acetaldehyde-forming] (MNXR3106_i), EC 4.1.1.43, 4.1.1.74
   H(+) + 3-(indol-3-yl)pyruvate ⇌ CO(2) + indole-3-acetaldehyde  (intracellular)
   Genes: Minf_2197
   KEGG R01974

2. 2-oxoadipate dehydrogenase complex (MNXR103_i), EC 1.2.1.52, 1.2.4.2, 1.8.1.4, 2.3.1.61
   CoA + 2-oxoadipate(2-) + NAD(+) ⇌ NADH(2-) + CO(2) + glutaryl-CoA(5-)  (intracellular)
   Genes: Minf_0067
   KEGG R01933

3. 5-Hydroxyindoleacetaldehyde:NAD+ oxidoreductase (MNXR275_i), EC 1.2.1.3
   2 H(+) + NADH(2-) + (5-hydroxyindol-3-yl)acetate ⇌ (5-hydroxyindol-3-yl)acetaldehyde + H2O + NAD(+)  (intracellular)
   Genes: MetaCyc_GJEI_1877_MONOMER
   KEGG R04903

4. Indole-3-acetaldehyde:NAD+ oxidoreductase (MNXR654_i), EC 1.2.1.3
   H2O + indole-3-acetaldehyde + NAD(+) ⇌ 2 H(+) + NADH(2-) + indole-3-acetate  (intracellular)
   Genes: MetaCyc_GJEI_1877_MONOMER
   KEGG R02678

5. Indole-3-acetamide amidohydrolase (MNXR55042_i), EC 3.5.1.4
   H2O + indole-3-acetamide ⇌ NH4(+) + indole-3-acetate  (intracellular)
   Genes: MetaCyc_GJEI_1102_MONOMER or MetaCyc_GJEI_1459_MONOMER or MetaCyc_GJEI_1848_MONOMER or MetaCyc_GJEI_2263_MONOMER
   KEGG R03096

6. R02670 (MNXR46091_i), EC 1.11.1.21, 1.11.1.6
   2 H(+) + 2 hydrogen peroxide + 2 superoxide + Cinnavalininate ⇌ 2 3-hydroxyanthranilate + 4 dioxygen  (intracellular)
   Genes: Minf_2274
   KEGG R02670

7. R04293 (MNXR4558_i)
   H2O + quinolinate(2-) ⇌ cis,cis-2-amino-3-(3-oxoprop-1-enyl)but-2-enedioate  (intracellular)
   KEGG R04293

Genes: Minf_2197, Minf_0067, Minf_2274, MetaCyc_GJEI_1102_MONOMER, MetaCyc_GJEI_1459_MONOMER, MetaCyc_GJEI_1848_MONOMER, MetaCyc_GJEI_2263_MONOMER, MetaCyc_GJEI_1877_MONOMER